AGORA2 Enterococcus saccharolyticus ATCC 43076: Sulfur metabolism
Organism: Enterococcus saccharolyticus ATCC 43076
7 reactions and 15 genes.

reaction | equation | compartment | EC | gene rule | PMID
S-Alkyl-L-cysteine S-oxide alkyl-sulfenate-lyase | S-Alkyl-L-cysteine S-oxide ⇌ 2-aminoacrylic acid + Alkyl sulfenate | cytosol | - | I572_RS03415 or I572_RS11990 | -
thiol-containing-reductant:hydroperoxide oxidoreductase | 2 Aryl thiol + Hydroperoxide ⇌ H2O + alcohol + Oxidized thiol-containing reductant (R-S-S-R) | cytosol | - | WP_016175156.1 | -
2-mercaptoethanesulfonate,acetoacetate:NADP+ oxidoreductase | Acetoacetate + Coenzyme M + NADP+ ⇌ CO2 + NADPH + 2-(2-Oxopropylthio)ethanesulfonate | cytosol | - | WP_016174639.1 | -
S-Methyl-3-phospho-1-thio-D-glycerate phosphohydrolase | H2O + S-Methyl-3-phospho-1-thio-D-glycerate ⇌ H+ + S-Methyl-1-thio-D-glycerate + phosphate | cytosol | - | I572_RS11965 | -
Thiosulfate Sulfurtransferase | hydrogen cyanide + thiosulfate(2-) ⇌ H+ + Sulfite + thiocyanate | cytosol | 2.8.1.1 | WP_016174370.1 | -
Thiosulfate thiol sulfurtransferase | 2 Reduced glutathione + thiosulfate(2-) ⇌ Oxidized glutathione + Hydrogen sulfide + Sulfite | cytosol | - | I572_RS03655 or WP_016174224.1 or WP_016174163.1 or I572_RS04705 | -
Thioredoxin reductase (EC 1.8.1.9) | H+ + NADPH + Oxidized thioredoxin ⇌ NADP+ + Reduced thioredoxin | cytosol | 1.8.1.9 | I572_RS07985 or I572_RS06075 or I572_RS07990 or I572_RS12000 or I572_RS01195 | -